Purine metabolism in Lelliottia amnigena
Subsystem of 61646.0 (lanl/friendlyNets), a genome-scale metabolic model of Lelliottia amnigena. It holds 81 reactions and 67 genes.
The model file names no subsystems; reactions are grouped by the subsystem or pathway that their identifiers have in BiGG, VMH, KEGG or MetaCyc, so a group may be only a fragment of its pathway.

reaction | equation | compartment | EC | gene rule | PMID
rxn01962_c0: XTP pyrophosphohydrolase | XTP + H2O -> XMP + PPi + 2 H+ | cytosol | 3.6.1.-, 3.6.1.19, 3.6.1.66 | QXZ20605.1 | -
rxn00917_c0: Xanthosine-5'-phosphate:L-glutamine amido-ligase (AMP-forming) | H2O + ATP + L-Glutamine + XMP -> PPi + AMP + L-Glutamate + 3 H+ + GMP | cytosol | 6.3.5.2 | QXZ20950.1 or QXZ20950.1 | -
rxn00837_c0: inosine-5'-phosphate:NADP+ oxidoreductase (aminating) | GMP + NADPH + 2 H+ -> NADP + NH3 + IMP | cytosol | 1.6.6.8, 1.7.1.7 | QXZ19241.1 | -
rxn00838_c0: IMP:L-aspartate ligase (GDP-forming) | GTP + L-Aspartate + IMP -> Phosphate + GDP + 2 H+ + Adenylosuccinate | cytosol | 6.3.4.4 | QXZ19518.1 | -
rxn00800_c0: N6-(1,2-dicarboxyethyl)AMP AMP-lyase (fumarate-forming) | Adenylosuccinate <-> AMP + Fumarate | cytosol | 4.3.2.2 | QXZ18345.1 or QXZ18345.1 | -
rxn03136_c0: 1-(5'-Phosphoribosyl)-5-amino-4-(N-succinocarboxamide)-imidazole AMP-lyase | SAICAR <-> H+ + Fumarate + AICAR | cytosol | 4.3.2.2 | QXZ18345.1 | -
rxn03039_c0: 1-(5'-Phosphoribosyl)-5-amino-4-imidazolecarboxamide:pyrophosphate phosphoribosyltransferase | AICAR + PPi + H+ <-> 5-Amino-4-imidazolecarboxyamide + PRPP | cytosol | 2.4.2.7 | QXZ18931.1 | -
rxn00836_c0: IMP:diphosphate phospho-D-ribosyltransferase | PRPP + HYXN -> IMP + PPi + H+ | cytosol | 2.4.2.8 | QXZ19222.1 | -
rxn00831_c0: Inosine 5'-monophosphate phosphohydrolase | H2O + IMP -> Phosphate + Inosine | cytosol | 3.1.3.5, 3.1.3.99 | QXZ21554.1 or QXZ20955.1 or QXZ20745.1 or QXZ20745.1 or QXZ21683.1 or QXZ18921.1 | -
rxn01358_c0: inosine:phosphate alpha-D-ribosyltransferase | Inosine + Phosphate <-> Ribose 1-phosphate + HYXN | cytosol | 2.4.2.1, 2.4.2.15 | QXZ19346.1 | -
rxn01985_c0: Deoxyinosine:orthophosphate ribosyltransferase | Phosphate + Deoxyinosine <-> HYXN + deoxyribose-1-phosphate | cytosol | 2.4.2.1, 2.4.2.4 | QXZ19346.1 | -
rxn01859_c0: Deoxyadenosine:orthophosphate ribosyltransferase | Phosphate + Deoxyadenosine <-> Adenine + deoxyribose-1-phosphate | cytosol | 2.4.2.1 | QXZ19346.1 | -
rxn00131_c0: AMP phosphoribohydrolase | H2O + AMP <-> ribose-5-phosphate + Adenine | cytosol | 3.2.2.4 | QXZ21310.1 | -
rxn00139_c0: AMP:diphosphate phospho-D-ribosyltransferase | PRPP + Adenine -> PPi + AMP + H+ | cytosol | 2.4.2.7, 2.4.2.8 | QXZ18931.1 | -
rxn01138_c0: Adenosine:phosphate alpha-D-ribosyltransferase | Phosphate + Adenosine <-> Adenine + Ribose 1-phosphate | cytosol | 2.4.2.1 | QXZ19346.1 | -
rxn01548_c0: guanosine:phosphate alpha-D-ribosyltransferase | Phosphate + Guanosine <-> Guanine + Ribose 1-phosphate | cytosol | 2.4.2.1, 2.4.2.15 | QXZ19346.1 | -
rxn00915_c0: GMP:diphosphate 5-phospho-alpha-D-ribosyltransferase | PRPP + Guanine -> PPi + H+ + GMP | cytosol | 2.4.2.22, 2.4.2.7, 2.4.2.8 | QXZ19222.1 or QXZ19131.1 | -
rxn00913_c0: Guanosine 5'-monophosphate phosphohydrolase | H2O + GMP -> Guanosine + Phosphate | cytosol | 3.1.3.5 | QXZ20745.1 or QXZ21554.1 or QXZ20955.1 or QXZ20745.1 or QXZ21683.1 or QXZ18921.1 | -
rxn00914_c0: ATP:guanosine 5'-phosphotransferase | ATP + Guanosine -> ADP + H+ + GMP | cytosol | 2.7.1.73 | QXZ18924.1 | -
rxn00239_c0: ATP:GMP phosphotransferase | ATP + H+ + GMP <-> ADP + GDP | cytosol | 2.7.4.8 | QXZ19785.1 | -
rxn01446_c0: Deoxyguanosine:orthophosphate ribosyltransferase | Phosphate + Deoxyguanosine <-> Guanine + deoxyribose-1-phosphate | cytosol | 2.4.2.1, 2.4.2.4 | QXZ19346.1 | -
rxn01225_c0: Guanine aminohydrolase | H2O + H+ + Guanine -> NH3 + XAN | cytosol | 3.5.4.3 | QXZ20104.1 | -
rxn01544_c0: XMP:pyrophosphate phosphoribosyltransferase | PRPP + XAN -> PPi + H+ + XMP | cytosol | 2.4.2.22, 2.4.2.8 | QXZ19131.1 | -
rxn01961_c0: Xanthosine 5'-phosphate phosphohydrolase | H2O + XMP -> Xanthosine + Phosphate | cytosol | 3.1.3.5 | QXZ20745.1 or QXZ21554.1 or QXZ20955.1 or QXZ20745.1 or QXZ21683.1 or QXZ18921.1 | -
rxn01649_c0: Xanthosine:orthophosphate ribosyltransferase | Phosphate + Xanthosine <-> XAN + Ribose 1-phosphate | cytosol | 2.4.2.-, 2.4.2.1 | QXZ19346.1 | -
rxn00834_c0: IMP:NAD+ oxidoreductase | H2O + NAD + IMP <-> NADH + H+ + XMP | cytosol | 1.1.1.205 | QXZ20949.1 | -
rxn00835_c0: ATP:inosine 5'-phosphotransferase | ATP + Inosine -> ADP + H+ + IMP | cytosol | 2.7.1.73 | QXZ18924.1 | -
rxn00832_c0: IMP 1,2-hydrolase (decyclizing) | H2O + IMP <-> FAICAR | cytosol | 2.1.2.3, 3.5.4.10 | QXZ19668.1 | -
rxn03137_c0: 10-Formyltetrahydrofolate:5'-phosphoribosyl-5-amino-4-imidazolecarboxamide formyltransferase | 10-Formyltetrahydrofolate + AICAR <-> Tetrahydrofolate + FAICAR | cytosol | 2.1.2.3 | QXZ19668.1 | -
rxn03004_c0: 10-Formyltetrahydrofolate:5'-phosphoribosylglycinamide formyltransferase | 10-Formyltetrahydrofolate + GAR <-> H+ + Tetrahydrofolate + N-Formyl-GAR | cytosol | 2.1.2.2 | QXZ20957.1 | -
rxn03084_c0: 5'-Phosphoribosylformylglycinamide:L-glutamine amido-ligase (ADP-forming) | H2O + ATP + L-Glutamine + N-Formyl-GAR -> ADP + Phosphate + L-Glutamate + H+ + 5'-Phosphoribosylformylglycinamidine | cytosol | 6.3.5.3 | QXZ20910.1 and QXZ20910.1 | -
rxn02937_c0: 2-(Formamido)-N1-(5-phosphoribosyl)acetamidine cyclo-ligase (ADP-forming) | 5'-Phosphoribosylformylglycinamidine + ATP -> AIR + ADP + Phosphate + H+ | cytosol | 6.3.3.1 | QXZ20958.1 | -
rxn05114_c0: 5-amino-1-(5-phospho-D-ribosyl)imidazole:carbon-dioxide ligase (ADP-forming) | ATP + H2CO3 + AIR -> ADP + Phosphate + H+ + 5-phosphoribosyl-5-carboxyaminoimidazole | cytosol | 6.3.4.18 | QXZ18905.1 | -
rxn05115_c0: 5-carboxyamino-1-(5-phospho-D-ribosyl)imidazole carboxymutase | 5-phosphoribosyl-5-carboxyaminoimidazole <-> 5'-Phosphoribosyl-4-carboxy-5-aminoimidazole | cytosol | 5.4.99.18 | QXZ18904.1 | -
rxn03147_c0: 1-(5-Phosphoribosyl)-5-amino-4-carboxyimidazole:L-aspartate ligase (ADP-forming) | 5'-Phosphoribosyl-4-carboxy-5-aminoimidazole + ATP + L-Aspartate -> SAICAR + ADP + Phosphate + H+ | cytosol | 6.3.2.6 | QXZ20973.1 | -
rxn00790_c0: 5-phosphoribosylamine:diphosphate phospho-alpha-D-ribosyltransferase (glutamate-amidating) | H2O + L-Glutamine + PRPP -> 5-Phosphoribosylamine + PPi + L-Glutamate + H+ | cytosol | 2.4.2.14 | QXZ21050.1 | -
rxn02895_c0: 5-Phospho-D-ribosylamine:glycine ligase (ADP-forming) | ATP + Glycine + 5-Phosphoribosylamine -> ADP + Phosphate + H+ + GAR | cytosol | 6.3.4.13 | QXZ19669.1 | -
rxn00097_c0: ATP:AMP phosphotransferase | ATP + AMP + H+ <-> 2 ADP | cytosol | 2.7.4.3 | QXZ18926.1 | -
rxn05234_c0: 2'-Deoxyguanosine 5'-triphosphate:oxydized-thioredoxin 2'-oxidoreductase | GTP + trdrd -> H2O + dGTP + trdox | cytosol | 1.17.4.2 | QXZ19453.1 | -
rxn01354_c0: dGTP:pyruvate 2-O-phosphotransferase | dGTP + Pyruvate <-> dGDP + Phosphoenolpyruvate + H+ | cytosol | 2.7.1.40 | QXZ21451.1 or QXZ18139.1 | -
rxn00840_c0: dATP:pyruvate 2-O-phosphotransferase | Pyruvate + dATP <-> Phosphoenolpyruvate + H+ + dADP | cytosol | 2.7.1.40 | QXZ21451.1 or QXZ18139.1 | -
rxn01127_c0: ATP:dAMP phosphotransferase | dAMP + ATP + H+ <-> ADP + dADP | cytosol | 2.7.4.11, 2.7.4.3 | QXZ18926.1 | -
rxn00839_c0: ATP:dADP phosphotransferase | ATP + dADP <-> ADP + dATP | cytosol | 2.7.4.6 | QXZ20939.1 | -
rxn01509_c0: ATP:(d)GMP phosphotransferase | ATP + H+ + dGMP <-> ADP + dGDP | cytosol | 2.7.4.12, 2.7.4.8 | QXZ19785.1 | -
rxn01353_c0: ATP:dGDP phosphotransferase | ATP + dGDP <-> ADP + dGTP | cytosol | 2.7.4.6 | QXZ20939.1 | -
rxn01352_c0: dGTP triphosphohydrolase | H2O + dGTP <-> Deoxyguanosine + Triphosphate | cytosol | 3.1.5.1 | QXZ19196.1 | -
rxn01351_c0: 2'-Deoxyguanosine 5'-triphosphate diphosphohydrolase | H2O + dGTP -> PPi + 2 H+ + dGMP | cytosol | 3.6.1.-, 3.6.1.19 | QXZ20725.1 | -
rxn01445_c0: 2'-Deoxyguanosine 5'-monophosphate phosphohydrolase | dGMP + H2O -> Deoxyguanosine + Phosphate | cytosol | 3.1.3.5 | QXZ20745.1 or QXZ21683.1 or QXZ18921.1 or QXZ21554.1 or QXZ20955.1 or QXZ20745.1 | -
rxn00237_c0: ATP:GDP phosphotransferase | ATP + GDP <-> ADP + GTP | cytosol | 2.7.4.6 | QXZ20939.1 | -
rxn00132_c0: Adenosine 5'-monophosphate phosphohydrolase | H2O + AMP -> Phosphate + Adenosine | cytosol | 3.1.3.5 | QXZ20745.1 or QXZ21683.1 or QXZ18921.1 or QXZ18752.1 or QXZ20197.1 | -
rxn01137_c0: Adenosine aminohydrolase | H2O + H+ + Adenosine -> NH3 + Inosine | cytosol | 3.5.4.4 | QXZ18082.1 | -
rxn00095_c0: P1,P4-bis(5'-adenosyl)-tetraphosphate nucleotidebisphosphohydrolase | AppppA + H2O -> 2 ADP | cytosol | 3.6.1.41 | QXZ19291.1 | -
rxn00236_c0: GDP phosphohydrolase | H2O + GDP -> Phosphate + 2 H+ + GMP | cytosol | 3.6.1.42, 3.6.1.5, 3.6.1.6 | QXZ19757.1 | -
rxn00775_c0: ADPribose ribophosphohydrolase | ADPribose + H2O -> AMP + 2 H+ + ribose-5-phosphate | cytosol | 3.6.1.-, 3.6.1.13, 3.6.1.21 | QXZ20517.1 | -
rxn05231_c0: 2'-Deoxyadenosine 5'-diphosphate:oxidized-thioredoxin 2'-oxidoreductase | ADP + trdrd -> H2O + dADP + trdox | cytosol | 1.17.4.1 | QXZ21110.1 or (QXZ20801.1 and QXZ20803.1 and QXZ20802.1) or QXZ21109.1 | -
rxn00379_c0: ATP:sulfate adenylyltransferase | ATP + Sulfate -> PPi + APS | cytosol | 2.7.7.4 | QXZ20737.1 or QXZ20738.1 | -
rxn00361_c0: ATP:adenylylsulfate 3'-phosphotransferase | ATP + APS -> 3-phosphoadenylylsulfate + ADP + H+ | cytosol | 2.7.1.25 | QXZ20739.1 | -
rxn00304_c0: GTP:pyruvate 2-O-phosphotransferase | Pyruvate + GTP -> GDP + Phosphoenolpyruvate + H+ | cytosol | 2.7.1.40 | QXZ21451.1 or QXZ18139.1 | -
rxn00303_c0: ATP:GTP 3'-diphosphotransferase | ATP + GTP -> AMP + 2 H+ + Guanosine 5'-triphosphate,3'-diphosphate | cytosol | 2.7.6.5 | QXZ19787.1 or QXZ20724.1 | -
rxn02449_c0: Guanosine 3'-diphosphate 5'-triphosphate 5'-phosphohydrolase | Guanosine 5'-triphosphate,3'-diphosphate + H2O -> Phosphate + H+ + Guanosine 3',5'-bis(diphosphate) | cytosol | 3.6.1.11, 3.6.1.40 | QXZ21554.1 | -
rxn00242_c0: guanosine-3',5'-bis(diphosphate) 3'-diphosphohydrolase | Guanosine 3',5'-bis(diphosphate) + H2O -> PPi + GDP | cytosol | 3.1.7.2 | QXZ19787.1 | -
rxn00065_c0: ATP diphosphate-lyase (cyclizing; 3',5'-cyclic-AMP-forming) | ATP -> PPi + H+ + cAMP | cytosol | 4.6.1.1 | QXZ20029.1 | -
rxn00140_c0: Adenosine 3',5'-phosphate 5'-nucleotidohydrolase | cAMP + H2O <-> AMP + H+ | cytosol | 3.1.4.17, 3.1.4.53 | QXZ20519.1 | -
rxn00101_c0: Urea amidohydrolase | H2O + 2 H+ + Urea -> CO2 + 2 NH3 | cytosol | 3.5.1.5 | (QXZ20496.1 and QXZ20502.1 and QXZ20497.1 and QXZ20498.1) or (QXZ20499.1 and QXZ20500.1 and QXZ20501.1) | -
rxn02521_c0: 2',3'-Cyclic AMP 3'-nucleotidohydrolase | 2',3'-Cyclic AMP + H2O -> 3'-AMP + H+ | cytosol | 3.1.4.16 | QXZ19490.1 | -
rxn03483_c0: 2',3'-Cyclic GMP 3'-nucleotidohydrolase | 2',3'-Cyclic GMP + H2O -> Gp + H+ | cytosol | 3.1.4.16 | QXZ19490.1 | -
rxn00241_c0: GTP phosphohydrolase (vesicle-releasing) | H2O + GTP -> Phosphate + GDP + H+ | cytosol | 3.6.1.15, 3.6.1.5, 3.6.5.1 | QXZ19531.1 | -
rxn01507_c0: 2'-Deoxyadenosine 5'-monophosphate phosphohydrolase | H2O + dAMP -> Phosphate + Deoxyadenosine | cytosol | 3.1.3.5 | QXZ20745.1 or QXZ21683.1 or QXZ18921.1 or QXZ21554.1 or QXZ20955.1 or QXZ20745.1 | -
rxn01858_c0: Deoxyadenosine aminohydrolase | H2O + H+ + Deoxyadenosine -> NH3 + Deoxyinosine | cytosol | 3.5.4.4 | QXZ18082.1 | -
rxn00301_c0: GTP diphosphohydrolase (diphosphate-forming) | H2O + GTP -> PPi + 2 H+ + GMP | cytosol | 3.6.1.19, 3.6.1.8 | QXZ20725.1 | -
rxn05233_c0: 2'-Deoxyguanosine 5'-diphosphate:oxidized-thioredoxin 2'-oxidoreductase | GDP + trdrd -> H2O + dGDP + trdox | cytosol | 1.17.4.1 | QXZ21110.1 or QXZ20011.1 or (QXZ20801.1 and QXZ20803.1 and QXZ20802.1) or QXZ21109.1 | -
rxn00114_c0: ATP:carbamate phosphotransferase | ATP + CO2 + NH3 <-> ADP + 2 H+ + Carbamoylphosphate | cytosol | 2.7.2.2 | QXZ19437.1 | -
rxn00063_c0: ATP diphosphohydrolase (diphosphate-forming) | H2O + ATP -> PPi + AMP + 2 H+ | cytosol | 3.6.1.8 | QXZ18537.1 or QXZ20725.1 | -
rxn04453_c0: 5-Hydroxyisourate amidohydrolase | 5-Hydroxyisourate + H2O -> 5-Hydroxy-2-oxo-4-ureido-2,5-dihydro-1H-imidazole-5-carboxylate + H+ | cytosol | 3.5.2.17 | QXZ19812.1 | -
rxn04457_c0: rxn04457 | 5-Hydroxy-2-oxo-4-ureido-2,5-dihydro-1H-imidazole-5-carboxylate -> (R)-Allantoin + CO2 | cytosol | - | - | -
rxn02517_c0: ATP:dIDP phosphotransferase | dIDP + ATP <-> ADP + dITP | cytosol | 2.7.4.6 | QXZ20939.1 | -
rxn02518_c0: 2'-Deoxyinosine-5'-triphosphate pyrophosphohydrolase | dITP + H2O -> dIMP + PPi + 2 H+ | cytosol | 3.6.1.-, 3.6.1.19 | QXZ20605.1 | -
rxn05232_c0: 2'-Deoxyadenosine 5'-triphosphate:oxydized-thioredoxin 2'-oxidoreductase | ATP + trdrd -> H2O + dATP + trdox | cytosol | 1.17.4.2 | QXZ19453.1 | -
rxn00514_c0: Inosine 5'-triphosphate pyrophosphohydrolase | ITP + H2O -> PPi + 2 H+ + IMP | cytosol | 3.6.1.-, 3.6.1.19, 3.6.1.8 | QXZ20605.1 | -
rxn00515_c0: ATP:IDP phosphotransferase | ATP + IDP <-> ADP + ITP | cytosol | 2.7.4.6 | QXZ20939.1 | -
rxn00513_c0: ITP phosphohydrolase | H2O + ITP -> Phosphate + H+ + IDP | cytosol | 3.6.1.-, 3.6.1.15, 3.6.1.5 | QXZ19335.1 | -